Chloroalkane and chloroalkene degradation in Gardnerella vaginalis
Subsystem of 2702.173 (emmamglass/bacterialvaginosis_interactions), a genome-scale metabolic model of Gardnerella vaginalis. It holds 3 reactions and 3 genes.
The model file names no subsystems; reactions are grouped by the subsystem or pathway that their identifiers have in BiGG, VMH, KEGG or MetaCyc, so a group may be only a fragment of its pathway.
Identifiers like malk:MalAC0309_0109 are KEGG genes, often of other species, which seem to stand in for this genome's matching genes.

1. Formaldehyde dehydrogenase, EC 1.2.1.46
   Formaldehyde + H2O + NAD <=> NADH + Formate + 2 H+  (cytosol)
   Genes: malk:MalAC0309_0109

2. Reduced Ferredoxin:Acetylene Oxidoreductase (Atp-Hydrolysing), EC 1.18.6.1
   Ethyne + H2O + ATP + H+ + Reducedferredoxin <=> Ethylene + ADP + Phosphate + Oxidizedferredoxin  (cytosol)
   Genes: mdv:C5Q96_04625

3. cis-3-Chloro-2-propene-1-ol:NAD+ oxidoreductase, EC 1.1.1.1
   cis-3-Chloro-2-propene-1-ol + NAD <=> cis-3-Chloroallyl aldehyde + NADH + H+  (cytosol)
   Genes: gva:HMPREF0424_0254